Pyrimidine catabolism in Helicobacter pylori NQ4216
Subsystem of AGORA2 Helicobacter pylori NQ4216, a genome-scale metabolic model of Helicobacter pylori NQ4216, version 2.01. It holds 7 reactions and 6 genes.
Reactions are grouped by the subsystem they have in other AGORA2 strains.

1. ATP:2-deoxy-5-hydroxymethylcytidine-5-diphosphate phosphotransferase
   2-Deoxy-5-hydroxymethylcytidine-5-diphosphate + ATP <-> 2-Deoxy-5-hydroxymethylcytidine-5-triphosphate + ADP  (cytoplasm)
   Genes: WP_000813724.1

2. Cytidine Deaminase, EC 3.5.4.5
   Cytidine + H2O + H+ -> Ammonium + Uridine  (cytoplasm)
   Genes: AYS48_RS04370

3. Deoxycytidine Deaminase, EC 3.5.4.5
   Deoxycytidine + H2O + H+ -> Deoxyuridine + Ammonium  (cytoplasm)
   Genes: AYS48_RS04370

4. DUTP Diphosphatase, EC 3.6.1.-, 3.6.1.23, 3.6.1.9
   dUTP + H2O -> dUMP + H+ + Diphosphate  (cytoplasm)
   Genes: AYS48_RS05785 or WP_000694164.1

5. 5-Nucleotidase (dUMP), EC 3.1.3.5, 3.1.3.89
   dUMP + H2O -> Deoxyuridine + phosphate  (cytoplasm)
   Genes: AYS48_RS06100

6. 5, 6-Dihydrouracil:NAD+ Oxidoreductase, EC 1.3.1.1
   5,6-dihydrouracil + NAD+ -> H+ + NADH + uracil  (cytoplasm)
   Genes: WP_000643500.1

7. 5, 6-Dihydrothymine:NAD+ Oxidoreductase, EC 1.3.1.1
   H+ + NADH + Thymine -> 5,6-dihydrothymine + NAD+  (cytoplasm)
   Genes: WP_000643500.1